One subsystem of Reduced_model_CF_ZeLa_P4_Bio146 (LewisLabUCSD/iCHO3K), a genome-scale metabolic model of an organism or community that the file does not name: 36 reactions and 45 genes.

1. Galactosylceramide Sulfotransferase
   d-galactosyl-n-acylsphingosine + 3'-phosphoadenosine 5'-phosphosulfate; (2r,3s,4r,5r)-5-(6-amino-9h-purin-9-yl)-4-hydroxy-2-({[(sulfonatooxy)phosphinato]oxy}methyl)oxolan-3-yl phosphate → H+ + sulfatide galactocerebroside + adenosine 3',5'-bismonophosphate  (lysosome)
   Genes: Gal3st1

2. Galactosylceramidase
   h2o + d-galactosyl-n-acylsphingosine → d-glucose + n-acylsphingosine  (lysosome)
   Genes: Galc

3. Beta-Galactoside Alpha-2, 3-Sialyltransferase
   cmp-n-acetylneuraminate + gibberellin a1(1-) → H+ + cmp c9h12n3o8p + gm1b  (cytosol)
   Genes: LOC113830741 or St3gal4 or St3gal2

4. HMR 0823
   cmp-n-acetylneuraminate + gm1b → H+ + cmp c9h12n3o8p + n-acetylneuraminosyl-d-galactosyl-n-acetyl-d-galactosaminyl-(n-acetylneuraminosyl)-d-galactosyl-d-glucosylceramide dianion  (cytosol)
   Genes: St6galnac5 or St6galnac4 or St6galnac6 or St6galnac3

5. Beta-Galactosidase
   h2o + gibberellin a1(1-) → d-galactose + gibberellin a2  (cytosol)
   Genes: Lct or Glb1l or Glb1

6. Beta-N-Acetylhexosaminidase
   h2o + gibberellin a2 → n-acetyl-d-galactosamine + galactosyl glucosyl ceramide  (cytosol)
   Genes: (LOC100756663 or LOC100756951 or LOC100766960) and Hexd and Hexa

7. Lactosylceramide Alpha-2, 3-Sialyltransferase
   cmp-n-acetylneuraminate + galactosyl glucosyl ceramide → H+ + cmp c9h12n3o8p + alpha-n-acetylneuraminosyl-(2->3)-beta-d-galactosyl-(1->4)-beta-d-glucosylceramide(1-); gm3  (cytosol)
   Genes: St3gal5

8. Exo-Alpha-Sialidase
   h2o + alpha-n-acetylneuraminosyl-(2->3)-beta-d-galactosyl-(1->4)-beta-d-glucosylceramide(1-); gm3 → n-acetylneuraminate + galactosyl glucosyl ceramide  (cytosol)
   Genes: Neu2 or Neu3 or Neu4 or Neu1

9. Lactosylceramide 1, 3-N-Acetyl-Beta-D-Glucosaminyltransferase
   udp-n-acetyl-d-glucosamine + galactosyl glucosyl ceramide → H+ + udp c9h11n2o12p2 + lactotriaosylceramide  (cytosol)
   Genes: B3gnt5

10. HMR 0875
   udpgalactose + lactotriaosylceramide → H+ + udp c9h11n2o12p2 + paragloboside  (cytosol)
   Genes: B4galt1 or B4galt2 or B4galt4 or B4galt3

11. N-Acetyllactosaminide Beta-1, 3-N-Acetylglucosaminyltransferase
   udp-n-acetyl-d-glucosamine + paragloboside → H+ + udp c9h11n2o12p2 + nlc5cer  (cytosol)
   Genes: B3gnt2 or B4gat1 or B3gnt4 or B3gnt3

12. HMR 0890
   udpgalactose + nlc5cer → H+ + udp c9h11n2o12p2 + nLc6Cer  (cytosol)
   Genes: B4galt1 or B4galt2 or B4galt4 or B4galt3

13. HMR_0898
   gdp-l-fucose + nLc6Cer → H+ + gdp c10h12n5o11p2 + vi2fuc-nlc6  (cytosol)
   Genes: Fut1 or LOC113836307

14. Fucosylgalactoside 3-Alpha-Galactosyltransferase
   udpgalactose + vi2fuc-nlc6 → H+ + udp c9h11n2o12p2 + (gal)4 (glc)1 (glcnac)2 (lfuc)1 (cer)1 (14)  (cytosol)
   Genes: Abo or Abo

15. (N-Acetylneuraminyl)-Galactosylglucosylceramide N-Acetylgalactosaminyltransferase
   udp-n-acetyl-d-galactosamine + alpha-n-acetylneuraminosyl-(2->3)-beta-d-galactosyl-(1->4)-beta-d-glucosylceramide(1-); gm3 → H+ + udp c9h11n2o12p2 + n-acetyl-beta-d-galactosaminyl-(1->4)-[alpha-n-acetylneuraminosyl-(2->3)]-beta-d-galactosyl-beta-d-glucosyl-(1<->1)-ceramide anion  (cytosol)
   Genes: B4galnt1

16. Beta-N-Acetylhexosaminidase
   h2o + n-acetyl-beta-d-galactosaminyl-(1->4)-[alpha-n-acetylneuraminosyl-(2->3)]-beta-d-galactosyl-beta-d-glucosyl-(1<->1)-ceramide anion → n-acetyl-d-galactosamine + alpha-n-acetylneuraminosyl-(2->3)-beta-d-galactosyl-(1->4)-beta-d-glucosylceramide(1-); gm3  (cytosol)
   Genes: LOC100756663 or LOC100756951 or LOC100766960 or Hexd or Hexa

17. Alpha-N-Acetylneuraminate Alpha-2, 8-Sialyltransferase
   cmp-n-acetylneuraminate + alpha-n-acetylneuraminosyl-(2->3)-beta-d-galactosyl-(1->4)-beta-d-glucosylceramide(1-); gm3 → H+ + cmp c9h12n3o8p + gd3  (cytosol)
   Genes: St8sia1

18. Alpha-N-Acetylneuraminate Alpha-2, 8-Sialyltransferase
   cmp-n-acetylneuraminate + n-acetyl-beta-d-galactosaminyl-(1->4)-[alpha-n-acetylneuraminosyl-(2->3)]-beta-d-galactosyl-beta-d-glucosyl-(1<->1)-ceramide anion → H+ + cmp c9h12n3o8p + gd2  (cytosol)
   Genes: St8sia1

19. Ganglioside Galactosyltransferase
   udpgalactose + gd2 → H+ + udp c9h11n2o12p2 + gd1b  (cytosol)
   Genes: B3galt4 or B3galt4

20. Beta-Galactoside Alpha-2, 3-Sialyltransferase
   cmp-n-acetylneuraminate + gd1b → H+ + cmp c9h12n3o8p + gt1b  (cytosol)
   Genes: LOC113830741 or St3gal4 or St3gal2

21. HMR 0846
   cmp-n-acetylneuraminate + gt1b → H+ + cmp c9h12n3o8p + gq1b  (cytosol)
   Genes: St8sia5

22. Exo-Alpha-Sialidase
   h2o + gq1b → n-acetylneuraminate + gt1b  (cytosol)
   Genes: Neu2 or Neu3 or Neu1

23. Lactosylceramide Alpha-2, 3-Sialyltransferase
   cmp-n-acetylneuraminate + gibberellin a2 → H+ + cmp c9h12n3o8p + n-acetyl-beta-d-galactosaminyl-(1->4)-[alpha-n-acetylneuraminosyl-(2->3)]-beta-d-galactosyl-beta-d-glucosyl-(1<->1)-ceramide anion  (cytosol)
   Genes: LOC113836690 or St3gal5

24. Lactosylceramide Alpha-2, 3-Sialyltransferase
   cmp-n-acetylneuraminate + gibberellin a1(1-) → H+ + cmp c9h12n3o8p + ganglioside gm1  (cytosol)
   Genes: St3gal5

25. Beta-Galactosidase
   h2o + ganglioside gm1 → d-galactose + n-acetyl-beta-d-galactosaminyl-(1->4)-[alpha-n-acetylneuraminosyl-(2->3)]-beta-d-galactosyl-beta-d-glucosyl-(1<->1)-ceramide anion  (cytosol)
   Genes: Lct or Glb1l or Glb1

26. Beta-Galactoside Alpha-2, 3-Sialyltransferase
   cmp-n-acetylneuraminate + ganglioside gm1 → H+ + cmp c9h12n3o8p + n-acetylneuraminosyl-d-galactosyl-n-acetyl-d-galactosaminyl-(n-acetylneuraminosyl)-d-galactosyl-d-glucosylceramide dianion  (cytosol)
   Genes: LOC113830741 or St3gal4 or St3gal2

27. RE2677
   udpgalactose + n-acylsphingosine → H+ + udp c9h11n2o12p2 + d-galactosyl-n-acylsphingosine  (Golgi apparatus)
   Genes: LOC100757466

28. Alpha-Galactosidase
   h2o + trihexosyl ceramide → d-galactose + galactosyl glucosyl ceramide  (cytosol)
   Genes: Gla

29. Globotriaosylceramide 3-Beta-N-Acetylgalactosaminyltransferase
   trihexosyl ceramide + udp-n-acetyl-d-galactosamine → H+ + udp c9h11n2o12p2 + globoside  (cytosol)
   Genes: B3galnt1

30. Beta-N-Acetylhexosaminidase
   h2o + globoside → n-acetyl-d-galactosamine + trihexosyl ceramide  (cytosol)
   Genes: LOC100756663 or LOC100756951 or LOC100766960 or Hexd or Hexa

31. Globoside Alpha-N-Acetylgalactosaminyltransferase
   globoside + udp-n-acetyl-d-galactosamine → H+ + udp c9h11n2o12p2 + n-acetyl-d-galactosaminyl-n-acetyl-d-galactosaminyl-1,3-d-galactosyl-1,4-d-galactosyl-1,4-d-glucosylceramide  (cytosol)
   Genes: Gbgt1

32. Alpha-N-Acetylgalactosaminidase
   h2o + n-acetyl-d-galactosaminyl-n-acetyl-d-galactosaminyl-1,3-d-galactosyl-1,4-d-galactosyl-1,4-d-glucosylceramide → n-acetyl-d-galactosamine + globoside  (cytosol)
   Genes: Naga

33. Globotriaosylceramide 3-Beta-N-Acetylgalactosaminyltransferase
   udp-n-acetyl-d-galactosamine + trihexosyl ceramide → H+ + udp c9h11n2o12p2 + globoside  (lysosome)
   Genes: B3galnt1

34. Beta-N-Acetylhexosaminidase
   h2o + globoside → n-acetyl-d-galactosamine + trihexosyl ceramide  (lysosome)
   Genes: LOC100756663 or LOC100756951 or LOC100766960 or Hexd or Hexa

35. HMR 0835
   gm2a + n-acetyl-beta-d-galactosaminyl-(1->4)-[alpha-n-acetylneuraminosyl-(2->3)]-beta-d-galactosyl-beta-d-glucosyl-(1<->1)-ceramide anion → gm2a:gm2-ganglioside  (lysosome)
   Genes: Gm2a

36. Beta-N-Acetylhexosaminidase
   h2o + gm2a:gm2-ganglioside → gm2a + n-acetyl-d-galactosamine + alpha-n-acetylneuraminosyl-(2->3)-beta-d-galactosyl-(1->4)-beta-d-glucosylceramide(1-); gm3  (lysosome)
   Genes: LOC100756663 or LOC100756951 or LOC100766960 or Hexd or Hexa

Genes: Gal3st1, Galc, Gla, B3galnt1, LOC100756663, LOC100756951, LOC100766960, Hexd, Hexa, Gbgt1, Naga, LOC113830741, St3gal4, St3gal2, Lct, Glb1l, Glb1, St3gal5, St6galnac5, St6galnac4, St6galnac6, St6galnac3, Neu2, Neu3, Neu4, Neu1, B4galnt1, Gm2a, St8sia1, B3galt4, St8sia5, LOC113836690, B3gnt5, B4galt1, B4galt2, B4galt4, B4galt3, B3gnt2, B4gat1, B3gnt4, B3gnt3, Fut1, LOC113836307, Abo, LOC100757466

Subsystem: GLYCOSPHINGOLIPID METABOLISM